SRR9220193.asm1 (Gibbons-Lab/2021_microbiome_course_data): Reactions with no subsystem
Organism: an organism or community that the file does not name
46 reactions and 32 genes.

- NADH + Phenylacetaldehyde <-> NAD+ + Phenylethyl alcohol in the cytosol. Aryl alcohol dehydrogenase, no gene assigned.
- 3'-Phosphoadenylylselenate + Reduced thioredoxin -> 2 H+ + Adenosine 3',5'-bisphosphate + Selenite + Oxidized thioredoxin in the cytosol. Phosphoadenylyl selenate reductase  thioredoxin, encoded by k141_86_48.
- 5-amino-1-(5-phospho-D-ribosyl)imidazole + ATP + CO2 + H2O -> 5-Carboxyamino-1-(5-phospho-D-ribosyl)imidazole + ADP + 2 H+ + Phosphate in the cytosol. Phosphoribosylaminoimidazole carboxylase, encoded by k141_180_73.
- 5-Carboxyamino-1-(5-phospho-D-ribosyl)imidazole -> 5-amino-1-(5-phospho-D-ribosyl)imidazole-4-carboxylate in the cytosol. Phosphoribosylaminoimidazole carboxymutase, encoded by k141_180_74.
- Ethanol + Pyrroloquinoline-quinone -> Acetaldehyde + Reduced pyrroloquinoline-quinone in the periplasm. Alcohol dehydrogenase  forward rxn  ethanol   acetaldehyde, no gene assigned.
- Chorismate + Ammonia -> Anthranilate + H2O + Pyruvate in the cytosol. Anthranilate synthase (NH3), encoded by k141_162_22 and k141_162_23.
- 2 H+ + Pyruvate + Thiamine diphosphate -> 2-(alpha-Hydroxyethyl)thiamine diphosphate + CO2 in the cytosol. Pyruvate acetaldehydetransferase (decarboxylating), encoded by k141_5_9.
- 2-(alpha-Hydroxyethyl)thiamine diphosphate + 2-Oxobutanoate -> (S)-2-Aceto-2-hydroxybutanoate + H+ + Thiamine diphosphate in the cytosol. 2-aceto-2-hydroxybutanoate synthase, encoded by k141_5_9.
- 2-(alpha-Hydroxyethyl)thiamine diphosphate <-> Acetaldehyde + Thiamine diphosphate in the cytosol. PDC, no gene assigned.
- 0.000223 10-Formyltetrahydrofolate + 0.513689 L-Alanine + 0.000223 S-Adenosyl-L-methionine + 0.295792 L-Arginine + 0.241055 L-Asparagine + 0.241055 L-Aspartate + 54.1248 ATP + 0.005205 Calcium + 0.005205 Chloride + 0.000576 CoA + 0.0001 Co2+ + 0.133508 CTP + 0.000709 Copper + 0.09158 L-Cysteine + 0.026166 DATP + 0.027017 DCTP + 0.027017 DGTP + 0.026166 DTTP + 0.000223 FAD + 0.006715 Fe2+ + 0.007808 Iron (Fe3+) + 0.26316 L-Glutamine + 0.26316 L-Glutamate + 0.612638 Glycine + 0.215096 GTP + 48.6015 H2O + 0.094738 L-Histidine + 0.290529 L-Isoleucine + 0.195193 Potassium + 0.450531 L-Leucine + 0.343161 L-Lysine + 0.153686 L-Methionine + 0.008675 Magnesium + 0.000223 5,10-Methylenetetrahydrofolate + 0.000691 Manganese + 0.0001 Menaquinol 8 + 0.001831 NAD+ + 0.000447 NADP+ + 0.185265 L-Phenylalanine + 0.221055 L-Proline + 0.000223 Pyridoxal 5'-phosphate + 0.000223 Riboflavin C17H20N4O6 + 0.215792 L-Serine + 0.004338 Sulfate + 0.000223 5,6,7,8-Tetrahydrofolate + 0.000223 Thiamine diphosphate + 0.253687 L-Threonine + 0.056843 L-Tryptophan + 0.137896 L-Tyrosine + 0.1 Undecaprenyl-diphospho-N-acetylmuramoyl-(N-acetylglucosamine)-L-ala-D-glu-meso-2,6-diaminopimeloyl-D-ala-D-ala + 0.144104 UTP + 0.423162 L-Valine + 0.000341 Zinc -> 53.95 ADP + 53.95 H+ + 53.9457 Phosphate + 0.773903 Diphosphate in the cytosol. Biomass reaction, no gene assigned.
- 2-(alpha-Hydroxyethyl)thiamine diphosphate + Pyruvate -> (S)-2-Acetolactate + H+ + Thiamine diphosphate in the cytosol. Acetolactate synthase, encoded by k141_5_9.
- L-Arginine + H2O -> L-Citrulline + H+ + Ammonia in the cytosol. Arginine deiminase, encoded by k141_79_37.
- L-Aspartate + H2O + O2 -> Hydrogen peroxide + H+ + Ammonia + Oxaloacetate in the cytosol. L-aspartate oxidase (deaminating; oxaloacetate), encoded by k141_112_39.
- ATP + CO2 + Ammonia -> ADP + Carbamoyl phosphate + H+ in the cytosol. Carbamate kinase, encoded by k141_79_35.
- ATP + Ammonia + UTP -> ADP + CTP + H+ + Phosphate in the cytosol. CTP synthase (NH3), encoded by k141_57_9.
- L-Cysteine + H+ + NADPH -> L-Alanine + Hydrogen sulfide + NADP+ in the cytosol. Cysteine lyase (nadph), encoded by k141_188_3.
- DCMP + H2O -> DUMP + Ammonia in the cytosol. DCMP deaminase, encoded by k141_180_34.
- Dihydromonapterin + H+ + NADH -> NAD+ + Tetrahydromonapterin in the cytosol. Dihydromonapterin reductase, encoded by k141_59_3.
- 1,4-Dihydroxy-2-naphthoate + NAD+ + All-trans-Octaprenyl diphosphate -> 2-Demethylmenaquinone 8 + CO2 + NADH + Diphosphate in the cytosol. 1 4 dihydroxy 2 naphthoate octaprenyltransferase, encoded by k141_90_1.
- N2-Formyl-N1-(5-phospho-D-ribosyl)glycinamide + 2 H+ + 5,6,7,8-Tetrahydrofolate -> N1-(5-Phospho-D-ribosyl)glycinamide + H2O + 5,10-Methenyltetrahydrofolate in the cytosol. FGFT, encoded by k141_180_64.
- Fumarate + H+ + NADH -> NAD+ + Succinate in the cytosol. Fumarate reductase NADH, encoded by k141_129_16.
- D-Galactose <-> Alpha D galactose in the cytosol. Aldose 1 epimerase, encoded by k141_3_21.
- Alpha D galactose + ATP -> ADP + Alpha-D-Galactose 1-phosphate + H+ in the cytosol. Galactokinase, encoded by k141_3_22.
- ATP + L-Glutamate + Ammonia -> ADP + L-Glutamine + Phosphate in the cytosol. Glutamine synthetase, encoded by k141_57_8.
- ATP + L-Glutamate + TRNA (Glu) -> AMP + L-Glutamyl-tRNA(Glu) + Diphosphate in the cytosol. Glutamyl tRNA synthetase, encoded by k141_71_6.
- Glutaredoxin (oxidized) + 2 Reduced glutathione -> Glutaredoxin (reduced) + Oxidized glutathione in the cytosol. Glutaredoxin reductase (EC 1.8.4.2), no gene assigned.
- H+ + Bicarbonate <-> Carbonic acid in the cytosol. Carboxylic acid dissociation, spontaneous (no gene).
- H2O + 4 Porphobilinogen -> 4 H+ + Hydroxymethylbilane + 4 Ammonia in the cytosol. Hydroxymethylbilane synthase, no gene assigned.
- H+ + L-Malate -> CO2 + L-Lactate in the cytosol. Malolactic enzyme, encoded by k141_86_67.
- Hydrogen peroxide + H+ + NADH -> 2 H2O + NAD+ in the cytosol. NADH peroxidase (EC 1.11.1.1), encoded by k141_38_15 or (k141_114_56 and k141_114_57).
- H+ + NADH + O2 -> Hydrogen peroxide + NAD+ in the cytosol. NADH oxidase (EC 1.6.3.1, 1.6.3.3), encoded by k141_166_22 or k141_38_15 or k141_7_6.
- Farnesyl diphosphate + 4 Isopentenyl diphosphate -> All-trans-Heptaprenyl diphosphate + 4 Diphosphate in the cytosol. Prenyl transferase, encoded by k141_90_7.
- GTP + Thymidine -> DTMP + GDP + H+ in the cytosol. Thymidine kinase GTPThymidine, encoded by k141_106_23.
- C'-(3-Indolyl)-glycerol 3-phosphate -> Glyceraldehyde 3-phosphate + Indole in the cytosol. Tryptophan synthase, encoded by k141_162_17 and k141_162_18.
- Indole + L-Serine <-> H2O + L-Tryptophan in the cytosol. Tryptophan synthase, encoded by k141_162_17 and k141_162_18.
- Indolepyruvate + L-Phenylalanine <-> Phenylpyruvate + L-Tryptophan in the cytosol. Aromatic amino acid aminotransferase phenylalanine, encoded by k141_111_74.
- 4-Methyl-2-oxopentanoate + L-Phenylalanine <-> L-Leucine + Phenylpyruvate in the cytosol. Aromatic amino acid aminotransferase phenylalanine, encoded by k141_111_74.
- 4-Methyl-2-oxopentanoate + L-Tryptophan <-> Indolepyruvate + L-Leucine in the cytosol. Aromatic amino acid aminotransferase tryptophan, encoded by k141_111_74.
- (S)-3-Methyl-2-oxopentanoate + L-Tryptophan <-> L-Isoleucine + Indolepyruvate in the cytosol. Aromatic amino acid aminotransferase tryptophan, encoded by k141_111_74.
- (S)-3-Methyl-2-oxopentanoate + L-Phenylalanine <-> L-Isoleucine + Phenylpyruvate in the cytosol. Aromatic amino acid aminotransferase phenylalanine, encoded by k141_111_74.
- (S)-3-Methyl-2-oxopentanoate + L-Tyrosine <-> 3-(4-Hydroxyphenyl)pyruvate + L-Isoleucine in the cytosol. Aromatic amino acid aminotransferase tyrosine, encoded by k141_111_74.
- 4-Methyl-2-oxopentanoate + L-Tyrosine <-> 3-(4-Hydroxyphenyl)pyruvate + L-Leucine in the cytosol. Aromatic amino acid aminotransferase tyrosine, encoded by k141_111_74.
- Phenylpyruvate + L-Tyrosine <-> 3-(4-Hydroxyphenyl)pyruvate + L-Phenylalanine in the cytosol. Aromatic amino acid aminotransferase tyrosine, encoded by k141_111_74.
- Indolepyruvate + L-Tyrosine <-> 3-(4-Hydroxyphenyl)pyruvate + L-Tryptophan in the cytosol. Aromatic amino acid aminotransferase tyrosine, encoded by k141_111_74.
- O2 + L-Phenylalanine -> CO2 + H2O + 2 Phenylacetamide in the cytosol. L-phenylalanine oxidoreductase (decarboxylating), no gene assigned.
- H2O + 2 Phenylacetamide -> H+ + Ammonia + Phenylacetic acid in the cytosol. Amidase, encoded by k141_114_36.